SRR9220304.asm1 (Gibbons-Lab/2021_microbiome_course_data): Transport, Outer Membrane Porin
Organism: an organism or community that the file does not name
76 reactions and 1 gene.
The model file names no subsystems; reactions are grouped by the subsystem or pathway that their identifiers have in BiGG, VMH, KEGG or MetaCyc, so a group may be only a fragment of its pathway.

- 4-Aminobutanoate [extracellular space] <=> 4-Aminobutanoate [periplasm]. 4-aminobutyrate transport via diffusion (extracellular to periplasm), no gene assigned. Rhea 35035, 35036; MetaNetX MNXR94993.
- N-Acetyl-D-glucosamine [extracellular space] <=> N-Acetyl-D-glucosamine [periplasm]. N-Acetyl-D-glucosamine transport via diffusion (extracellular to periplasm), no gene assigned. MetaNetX MNXR95252.
- Adenine [extracellular space] <=> Adenine [periplasm]. Adenine transport via diffusion (extracellular to periplasm), no gene assigned. MetaNetX MNXR95445.
- 2-Aminoethylphosphonate [extracellular space] <=> 2-Aminoethylphosphonate [periplasm]. AEP transport via diffusion extracellular to periplasm, no gene assigned. MetaNetX MNXR95499.
- L-Alanine [extracellular space] <=> L-Alanine [periplasm]. L-alanine transport via diffusion (extracellular to periplasm), no gene assigned. MetaNetX MNXR95706.
- N-Acetyl-D-glucosamine(anhydrous)N-Acetylmuramic acid [extracellular space] <=> N-Acetyl-D-glucosamine(anhydrous)N-Acetylmuramic acid [periplasm]. GlcNAc-anhMurNAc transport via diffusion (extracellular to periplasm), no gene assigned. MetaNetX MNXR95839.
- Arbutin [extracellular space] => Arbutin [periplasm]. Arbutin transport via diffusion (extracellular to periplasm), no gene assigned. Rhea 35023, 35024; MetaNetX MNXR95933.
- L-Arabinose [extracellular space] <=> L-Arabinose [periplasm]. L-arabinose transport via diffusion (extracellular to periplasm), no gene assigned. MetaNetX MNXR95913.
- L-Arginine [extracellular space] <=> L-Arginine [periplasm]. L-arginine transport via diffusion (extracellular to periplasm), no gene assigned. Rhea 32143, 32144; MetaNetX MNXR95951.
- Arsenite [extracellular space] <=> Arsenite [periplasm]. Arsenite transport via diffusion (extracellular to periplasm), no gene assigned. MetaNetX MNXR96073.
- Beta-Alanine [extracellular space] <=> Beta-Alanine [periplasm]. Beta-alanine transport via diffusion (extracellular to periplasm), no gene assigned. MetaNetX MNXR95682.
- Cadmium [extracellular space] <=> Cadmium [periplasm]. Cadmium (Cd+2) transport via diffusion (extracellular to periplasm), no gene assigned. Rhea 28707, 28708; MetaNetX MNXR96499.
- Choline [extracellular space] <=> Choline [periplasm]. Choline transport via diffusion (extracellular to periplasm), no gene assigned. Rhea 32751, 32752; MetaNetX MNXR96693.
- N,N'-diacetylchitobiose [extracellular space] <=> N,N'-diacetylchitobiose [periplasm]. Chitobiose transport via diffusion (extracellular to periplasm), no gene assigned. MetaNetX MNXR138171.
- Citrate [extracellular space] <=> Citrate [periplasm]. Citrate transport via diffusion (extracellular to periplasm), no gene assigned. Rhea 33183, 33184; MetaNetX MNXR96756.
- Cellobiose [extracellular space] <=> Cellobiose [periplasm]. Cellobiose transport transport via diffusion extracellular to periplasm, no gene assigned. MetaNetX MNXR96760.
- Chloride [extracellular space] <=> Chloride [periplasm]. Chloride (Cl-1) transport via diffusion (extracellular to periplasm), no gene assigned. Rhea 29823, 29824; MetaNetX MNXR96797.
- Chloramphenicol [extracellular space] <=> Chloramphenicol [periplasm]. Chloramphenicol transport via diffusion (extracellular to periplasm), no gene assigned. Rhea 35287, 35288; MetaNetX MNXR96808.
- CO2 [extracellular space] <=> CO2 [periplasm]. CO2 transport via diffusion (extracellular to periplasm), spontaneous (no gene). MetaNetX MNXR96810.
- L-Carnitine [extracellular space] <=> L-Carnitine [periplasm]. L-carnitine transport via diffusion (extracellular to periplasm), no gene assigned. Rhea 34959, 34960; MetaNetX MNXR96906.
- Decanoate (n-C10:0) [extracellular space] <=> Decanoate (n-C10:0) [periplasm]. Decanoate transport via diffusion (extracellular to periplasm), no gene assigned. MetaNetX MNXR97181.
- D-Serine [extracellular space] <=> D-Serine [periplasm]. D-serine transport via diffusion (extracellular to periplasm), no gene assigned. Rhea 29455, 29456; MetaNetX MNXR97799.
- Ethanolamine [extracellular space] <=> Ethanolamine [periplasm]. Ethanolamine transport via diffusion (extracellular), no gene assigned. Rhea 32747, 32748; MetaNetX MNXR97974.
- Fe2+ [extracellular space] <=> Fe2+ [periplasm]. Iron (II) transport via diffusion (extracellular to periplasm), no gene assigned. Rhea 28486, 28487; MetaNetX MNXR99505.
- Iron (Fe3+) [extracellular space] <=> Iron (Fe3+) [periplasm]. Iron (III) transport via diffusion (extracellular to periplasm), no gene assigned. Rhea 34971, 34972; MetaNetX MNXR99522.
- Sn-Glycero-3-phosphocholine [extracellular space] <=> Sn-Glycero-3-phosphocholine [periplasm]. Glycero-3-phosphocholine transport via diffusion (extracellular to periplasm), no gene assigned. Rhea 32911, 32912; MetaNetX MNXR99874.
- Sn-Glycero-3-phosphoethanolamine [extracellular space] <=> Sn-Glycero-3-phosphoethanolamine [periplasm]. Glycero-3-phosphoethanolamine transport via diffusion (extracellular to periplasm), no gene assigned. MetaNetX MNXR99884.
- Sn-Glycero-3-phospho-1-inositol [extracellular space] <=> Sn-Glycero-3-phospho-1-inositol [periplasm]. Glycero-3-phospho-1-inositol transport via diffusion (extracellular to periplasm), no gene assigned. Rhea 32915, 32916; MetaNetX MNXR99888.
- Glycerophosphoserine [extracellular space] <=> Glycerophosphoserine [periplasm]. Glycerophosphserine transport via diffusion (extracellular to periplasm), no gene assigned. MetaNetX MNXR99893.
- D-Galactose [extracellular space] <=> D-Galactose [periplasm]. D-galactose transport via diffusion (extracellular to periplasm), no gene assigned. Rhea 34915, 34916; MetaNetX MNXR100025.
- L-Glutamine [extracellular space] <=> L-Glutamine [periplasm]. L-glutamine transport via diffusion (extracellular to periplasm), no gene assigned. MetaNetX MNXR100259.
- Glycine betaine [extracellular space] <=> Glycine betaine [periplasm]. Glycine betaine transport via diffusion (extracellular to periplasm), no gene assigned. Rhea 28943, 28944; MetaNetX MNXR100317.
- H2O [extracellular space] <=> H2O [periplasm]. H2O transport via diffusion (extracellular to periplasm), spontaneous (no gene). Rhea 29667, 29668; MetaNetX MNXR98641.
- L-Histidine [extracellular space] <=> L-Histidine [periplasm]. L-histidine transport via diffusion (extracellular to periplasm), no gene assigned. MetaNetX MNXR100649.
- L-Homoserine [extracellular space] <=> L-Homoserine [periplasm]. L-homoserine transport via diffusion (extracellular to periplasm), no gene assigned. MetaNetX MNXR100678.
- Hexanoate (n-C6:0) [extracellular space] <=> Hexanoate (n-C6:0) [periplasm]. Hexanoate transport via diffusion (extracellular to periplasm), no gene assigned. MetaNetX MNXR100750.
- Isocitrate [extracellular space] <=> Isocitrate [periplasm]. Citrate transport via diffusion extracellular to periplasm, no gene assigned. MetaNetX MNXR100788.
- L-alanine-L-glutamate [extracellular space] <=> L-alanine-L-glutamate [periplasm]. L-alanyl-L-glutamate transport via diffusion (extracellular to periplasm), no gene assigned. Rhea 35135, 35136; MetaNetX MNXR101005.
- Lactose [extracellular space] <=> Lactose [periplasm]. Lactose transport via diffusion (extracellular to periplasm), no gene assigned. MetaNetX MNXR101027.
- L-Lysine [extracellular space] <=> L-Lysine [periplasm]. L-lysine transport via diffusion (extracellular to periplasm), no gene assigned. MetaNetX MNXR101269.
- D-Mannose [extracellular space] <=> D-Mannose [periplasm]. D-mannose transport via diffusion (extracellular to periplasm), no gene assigned. MetaNetX MNXR101402.
- Methanol [extracellular space] <=> Methanol [periplasm]. Methanol transport via diffusion (extracellular to periplasm), spontaneous (no gene). Rhea 34871, 34872; MetaNetX MNXR101464.
- D-Methionine [extracellular space] <=> D-Methionine [periplasm]. D-methionine transport via diffusion (extracellular to periplasm), no gene assigned. Rhea 34911, 34912; MetaNetX MNXR101473.
- Magnesium [extracellular space] <=> Magnesium [periplasm]. Magnesium (Mg+2) transport via diffusion (extracellular to periplasm), no gene assigned. Rhea 29827, 29828; MetaNetX MNXR101507.
- S-Methyl-L-methionine [extracellular space] <=> S-Methyl-L-methionine [periplasm]. S-methyl-L-methionine transport via diffusion (extracellular to periplasm), no gene assigned. MetaNetX MNXR101659.
- Ammonium [extracellular space] <=> Ammonium [periplasm]. Ammonia transport via diffusion (extracellular to periplasm), spontaneous (no gene). Rhea 28747, 28748; MetaNetX MNXR101950.
- Nickel [extracellular space] <=> Nickel [periplasm]. Nickel transport via diffusion (extracellular to periplasm), no gene assigned. Rhea 29831, 29832; MetaNetX MNXR101958.
- Nitrite [extracellular space] <=> Nitrite [periplasm]. Nitrite transport via diffusion (extracellular to periplasm), no gene assigned. Rhea 28983, 28984; MetaNetX MNXR101912.
- Nitrate [extracellular space] <=> Nitrate [periplasm]. Nitrate transport via diffusion (extracellular to periplasm), no gene assigned. Rhea 34923, 34924; MetaNetX MNXR101992.
- O2 [extracellular space] <=> O2 [periplasm]. Oxygen transport via diffusion (extracellular to periplasm), spontaneous (no gene). MetaNetX MNXR102090.
- Octanoate (n-C8:0) [extracellular space] <=> Octanoate (n-C8:0) [periplasm]. Octanoate transport via diffusion (extracellular to periplasm), no gene assigned. Rhea 29759, 29760; MetaNetX MNXR99126.
- Ornithine [extracellular space] <=> Ornithine [periplasm]. Ornithine transport via diffusion (extracellular to periplasm), no gene assigned. MetaNetX MNXR102223.
- Phenylacetaldehyde [extracellular space] <=> Phenylacetaldehyde [periplasm]. Phenethylacetaldehyde transport via diffusion (extracellular to periplasm), no gene assigned. MetaNetX MNXR102312.
- Phenethylamine [extracellular space] <=> Phenethylamine [periplasm]. Phenethylamine transport via diffusion (extracellular to periplasm), no gene assigned. Rhea 29743, 29744; MetaNetX MNXR102462.
- L-Phenylalanine [extracellular space] <=> L-Phenylalanine [periplasm]. L-phenylalanine transport via diffusion (extracellular to periplasm), no gene assigned. Rhea 27950, 27951; MetaNetX MNXR102637.
- Propionate (n-C3:0) [extracellular space] <=> Propionate (n-C3:0) [periplasm]. Propionate transport via diffusion, no gene assigned. MetaNetX MNXR103094.
- L-Proline [extracellular space] <=> L-Proline [periplasm]. L-proline transport via diffusion (extracellular to periplasm), no gene assigned. MetaNetX MNXR103213.
- Putrescine [extracellular space] <=> Putrescine [periplasm]. Putrescine transport via diffusion (extracellular to periplasm), no gene assigned. MetaNetX MNXR103339.
- Raffinose [extracellular space] <=> Raffinose [periplasm]. Raffinose transport transport via diffusion extracellular to periplasm, no gene assigned. MetaNetX MNXR103418.
- D-Ribose [extracellular space] <=> D-Ribose [periplasm]. Ribose transport via diffusion (extracellular to periplasm), no gene assigned. MetaNetX MNXR104036.
- Selenate [extracellular space] <=> Selenate [periplasm]. Selenate transport via diffusion (extracellular to periplasm), no gene assigned. Rhea 34887, 34888; MetaNetX MNXR104327.
- L-Serine [extracellular space] <=> L-Serine [periplasm]. L-serine transport via diffusion (extracellular to periplasm), no gene assigned. Rhea 35031, 35032; MetaNetX MNXR104354.
- Shikimate [extracellular space] <=> Shikimate [periplasm]. Shikimate transport via diffusion (extracellular to periplasm), no gene assigned. MetaNetX MNXR104394.
- Selenite [extracellular space] <=> Selenite [periplasm]. Selenite transport via diffusion (extracellular to periplasm), no gene assigned. Rhea 34891, 34892; MetaNetX MNXR104325.
- Sulfite [extracellular space] <=> Sulfite [periplasm]. Sulfite transport via diffusion (extracellular to periplasm), no gene assigned. MetaNetX MNXR104460.
- Sulfate [extracellular space] <=> Sulfate [periplasm]. Sulfate transport via diffusion (extracellular to periplasm), no gene assigned. Rhea 34983, 34984; MetaNetX MNXR104469.
- Sucrose [extracellular space] <=> Sucrose [periplasm]. Sucrose transport transport via diffusion (extracellular to periplasm), no gene assigned. MetaNetX MNXR104641.
- Sucrose [periplasm] => Sucrose [cytosol]. Sucrose transport via permease, encoded by k141_37_24. MetaNetX MNXR104641.
- Tetrathionate [extracellular space] <=> Tetrathionate [periplasm]. Tetrathionate transport via diffusion extracellular to periplasm, no gene assigned. MetaNetX MNXR104796.
- Trehalose [extracellular space] <=> Trehalose [periplasm]. Trehalose transport via diffusion (extracellular to periplasm), no gene assigned. Rhea 17629, 17630; MetaNetX MNXR104933.
- L-Tryptophan [extracellular space] <=> L-Tryptophan [periplasm]. L-tryptophan transport via diffusion (extracellular to periplasm), no gene assigned. MetaNetX MNXR104949.
- L-Tyrosine [extracellular space] <=> L-Tyrosine [periplasm]. L-tyrosine transport via diffusion (extracellular to periplasm), no gene assigned. MetaNetX MNXR105002.
- Urate [extracellular space] <=> Urate [periplasm]. Uric acid transport, no gene assigned.
- Uracil [extracellular space] <=> Uracil [periplasm]. Uracil transport via diffusion (extracellular to periplasm), no gene assigned. Rhea 27318, 27319; MetaNetX MNXR105147.
- Xanthine [extracellular space] <=> Xanthine [periplasm]. Xanthine transport via diffusion (extracellular to periplasm), no gene assigned. MetaNetX MNXR105226.
- D-Xylose [extracellular space] <=> D-Xylose [periplasm]. D-xylose transport via diffusion (extracellular to periplasm), no gene assigned. MetaNetX MNXR105270.